Alanine, aspartate and glutamate metabolism in Neisseria animaloris
Subsystem of 326522.8 (emmamglass/ProbioticsAndWomensHealth), a genome-scale metabolic model of Neisseria animaloris. It holds 17 reactions and 18 genes.
The model file names no subsystems; reactions are grouped by the subsystem or pathway that their identifiers have in BiGG, VMH, KEGG or MetaCyc, so a group may be only a fragment of its pathway.
Identifiers like nzo:SAMEA4504057_2063 are KEGG genes, often of other species, which seem to stand in for this genome's matching genes.

- NADP + 4-Oxobutanoate + H2O <=> NADPH + Succinate + 2 H+ in the cytosol. Succinate-Semialdehyde Dehydrogenase (Nad(P)+) (EC 1.2.1.16, 1.2.1.79), encoded by nzo:SAMEA4504057_2063 or nwe:SAMEA3174300_0872.
- H2O + NAD + 4-Oxobutanoate <=> NADH + Succinate + 2 H+ in the cytosol. Succinate-semialdehyde dehydrogenase (EC 1.2.1.16, 1.2.1.24), encoded by nzo:SAMEA4504057_2063 or nwe:SAMEA3174300_0872.
- L-Asparagine + H2O => NH3 + L-Aspartate in the cytosol. ASNN (EC 3.5.1.1, 3.5.1.38), encoded by nei:BG910_09050.
- L-Aspartate <=> NH3 + Fumarate in the cytosol. L-Aspartate ammonia-lyase (EC 3.5.1.38, 4.3.1.1), encoded by nwe:SAMEA3174300_0271.
- L-Argininosuccinate <=> L-Arginine + Fumarate in the cytosol. 2-(Nomega-L-arginino)succinate arginine-lyase (fumarate-forming) (EC 4.3.2.1), encoded by naq:D0T90_00340.
- 2-Oxoglutarate + L-Aspartate <=> L-Glutamate + Oxaloacetate in the cytosol. 2-oxoglutarate-glutamate aminotransferase (EC 2.6.1.1), encoded by nzo:SAMEA4504057_1471.
- 2 H2O + NADP + 1-Pyrroline-5-carboxylate <=> NADPH + L-Glutamate + H+ in the cytosol. (S)-1-Pyrroline-5-Carboxylate:Nadp+ Oxidoreductase (EC 1.5.1.12), encoded by nzo:SAMEA4504057_0804.
- 2 H2O + NAD + 1-Pyrroline-5-carboxylate <=> NADH + L-Glutamate + H+ in the cytosol. 1-Pyrroline-5-Carboxylate Dehydrogenase (EC 1.5.1.12), encoded by nzo:SAMEA4504057_0804.
- L-Glutamine + D-fructose-6-phosphate <=> D-Glucosamine phosphate + L-Glutamate in the cytosol. Glucosamine--Fructose-6-Phosphate Aminotransferase (Isomerizing) (EC 2.6.1.16), encoded by nzo:SAMEA4504057_0259.
- ATP + NH3 + L-Glutamate => ADP + Phosphate + L-Glutamine + H+ in the cytosol. Glutamate-Ammonia Ligase (EC 6.3.1.2), encoded by nzo:SAMEA4504057_0578.
- H2O + L-Glutamine => NH3 + L-Glutamate in the cytosol. GLUN (EC 3.5.1.2, 3.5.1.38, 6.3.5.4), encoded by nci:NCTC10296_00236 or frm:BBG19_0147 or haxi:HAALTHF_04080n or nzo:SAMEA4504057_0407.
- H2O + NADP + L-Glutamate <=> NADPH + NH3 + 2-Oxoglutarate + H+ in the cytosol. Glutamate Dehydrogenase 2 (EC 1.4.1.3, 1.4.1.4), encoded by nwe:SAMEA3174300_0379.
- 2-Oxoglutaramate + H2O <=> NH3 + 2-Oxoglutarate in the cytosol. 2-Oxoglutaramate amidohydrolase (EC 3.5.1.-, 3.5.1.111, 3.5.1.3), encoded by hgn:E6W36_08880.
- 2-Oxoglutarate + L-Alanine <=> Pyruvate + L-Glutamate in the cytosol. ALT (EC 2.6.1.2), encoded by lhk:LHK_02491.
- L-Alanine + Glyoxalate <=> Pyruvate + Glycine in the cytosol. Alanine--Glyoxylate Aminotransferase (EC 2.6.1.44), encoded by ajs:Ajs_0422.
- 2-Oxosuccinamate + H2O <=> NH3 + Oxaloacetate in the cytosol. 2-Oxosuccinamate amidohydrolase (EC 3.5.1.-, 3.5.1.3), encoded by hgn:E6W36_08880.
- ATP + L-Aspartate + Citrulline => PPi + AMP + 2 H+ + L-Argininosuccinate in the cytosol. ARGSS (EC 6.3.4.5), encoded by nzo:SAMEA4504057_1368.

Genes: nzo:SAMEA4504057_2063, nwe:SAMEA3174300_0872, naq:D0T90_00340, nwe:SAMEA3174300_0271, nei:BG910_09050, nci:NCTC10296_00236, frm:BBG19_0147, haxi:HAALTHF_04080n, nzo:SAMEA4504057_0407, nzo:SAMEA4504057_0804, nzo:SAMEA4504057_0259, nzo:SAMEA4504057_1471, nzo:SAMEA4504057_0578, ajs:Ajs_0422, nzo:SAMEA4504057_1368, hgn:E6W36_08880, nwe:SAMEA3174300_0379, lhk:LHK_02491